FSW8-bin-2 (celawson87/reverseEcology): Pentose and glucuronate interconversions
Organism: an organism or community that the file does not name
3 reactions and 3 genes.
The model file names no subsystems; reactions are grouped by the subsystem or pathway that their identifiers have in BiGG, VMH, KEGG or MetaCyc, so a group may be only a fragment of its pathway.

1. UDP glucose NAD 6 oxidoreductase (rxn00211_c), EC 1.1.1.22
   H2O + 2 NAD + UDP-glucose ⇌ 2 NADH + 3 H+ + UDPglucuronate  (cytosol)
   Genes: FSW8-bin-2_CDS_2484

2. D xylose aldose ketose isomerase (rxn01044_c), EC 5.3.1.5
   Xylose ⇌ D-Lyxulose  (cytosol)
   Genes: FSW8-bin-2_CDS_1548

3. ATP L xylulose 1 phosphotransferase (rxn01390_c), EC 2.7.1.5
   ATP + L-Lyxulose ⇌ ADP + H+ + L-Xylulose 1-phosphate  (cytosol)
   Genes: FSW8-bin-2_CDS_2235